Cholesterol metabolism in Streptococcus pneumoniae GA47461
Subsystem of AGORA2 Streptococcus pneumoniae GA47461, a genome-scale metabolic model of Streptococcus pneumoniae GA47461, version 2.01. It holds 3 reactions and 2 genes.

reaction | equation | compartment | EC | gene rule | PMID
DMATT: Dimethylallyltranstransferase | Dimethylallyl diphosphate + Isopentenyl diphosphate → Geranyl diphosphate + Diphosphate | cytosol | 2.5.1.1 | unknown gene and CN57_RS08390 and unknown genes | -
GRTT: Geranyltranstransferase | Geranyl diphosphate + Isopentenyl diphosphate → Farnesyl diphosphate + Diphosphate | cytosol | 2.5.1.10 | unknown gene and CN57_RS08390 and unknown genes | -
FT: Farnesyltranstransferase (Trans, Trans, Cis-Geranylgeranyl Diphosphate-Generating) | Farnesyl diphosphate + Isopentenyl diphosphate → Diphosphate + trans,trans,cis-Geranylgeranyl diphosphate | cytosol | 2.5.1.- | CN57_RS04195 | -

Genes: CN57_RS08390, CN57_RS04195